A KEGG organism pathway
Organism: Paenibacillus sp. IHBB 10380 (Prokaryotes > Bacteria > Bacilli > Paenibacillus)
Genes are placed on KEGG's reference pathway by orthology. The organism may not use every step.

Reaction sequence 1:
1. Pyruvate => (S)-2-Acetolactate. (S)-2-Acetolactate + CO2 <=> 2 Pyruvate (R00226, EC 2.2.1.6). Catalysed by acetolactate synthase I/II/III large subunit: UB51_02720, UB51_15850; acetolactate synthase I/III small subunit: UB51_15845.
2. (S)-2-Acetolactate <=> 3-Hydroxy-3-methyl-2-oxobutanoic acid (R05071, EC 1.1.1.86). Catalysed by ketol-acid reductoisomerase: UB51_15840.
3. 3-Hydroxy-3-methyl-2-oxobutanoic acid => (R)-2,3-Dihydroxy-3-methylbutanoate. (R)-2,3-Dihydroxy-3-methylbutanoate + NADP+ <=> 3-Hydroxy-3-methyl-2-oxobutanoic acid + NADPH + H+ (R04440, EC 1.1.1.86). Catalysed by ketol-acid reductoisomerase: UB51_15840.
Alternative to steps 2-3: (S)-2-Acetolactate => (R)-2,3-Dihydroxy-3-methylbutanoate. (R)-2,3-Dihydroxy-3-methylbutanoate + NADP+ <=> (S)-2-Acetolactate + NADPH + H+ (R04439, EC 1.1.1.86). Catalysed by ketol-acid reductoisomerase: UB51_15840.
4. (R)-2,3-Dihydroxy-3-methylbutanoate => 3-Methyl-2-oxobutanoic acid. (R)-2,3-Dihydroxy-3-methylbutanoate <=> 3-Methyl-2-oxobutanoic acid + H2O (R04441, EC 4.2.1.9). Catalysed by dihydroxy-acid dehydratase: UB51_02675, UB51_05550.
5. 3-Methyl-2-oxobutanoic acid <=> L-Valine. L-Valine + 2-Oxoglutarate <=> 3-Methyl-2-oxobutanoic acid + L-Glutamate (R01214, EC 2.6.1.42). Catalysed by branched-chain amino acid aminotransferase: UB51_02355, UB51_02440.
6. New starting compound: 2-Oxobutanoate => (S)-2-Aceto-2-hydroxybutanoate. Pyruvate + 2-Oxobutanoate <=> (S)-2-Aceto-2-hydroxybutanoate + CO2 (R08648, EC 2.2.1.6). Catalysed by acetolactate synthase I/II/III large subunit: UB51_02720, UB51_15850; acetolactate synthase I/III small subunit: UB51_15845.
7. (S)-2-Aceto-2-hydroxybutanoate <=> (R)-3-Hydroxy-3-methyl-2-oxopentanoate (R05069, EC 1.1.1.86). Catalysed by ketol-acid reductoisomerase: UB51_15840.
8. (R)-3-Hydroxy-3-methyl-2-oxopentanoate => (R)-2,3-Dihydroxy-3-methylpentanoate. (R)-2,3-Dihydroxy-3-methylpentanoate + NADP+ <=> (R)-3-Hydroxy-3-methyl-2-oxopentanoate + NADPH + H+ (R05068, EC 1.1.1.86). Catalysed by ketol-acid reductoisomerase: UB51_15840.
9. (R)-2,3-Dihydroxy-3-methylpentanoate => (S)-3-Methyl-2-oxopentanoic acid. (R)-2,3-Dihydroxy-3-methylpentanoate <=> (S)-3-Methyl-2-oxopentanoic acid + H2O (R05070, EC 4.2.1.9). Catalysed by dihydroxy-acid dehydratase: UB51_02675, UB51_05550.
10. (S)-3-Methyl-2-oxopentanoic acid <=> L-Isoleucine. L-Isoleucine + 2-Oxoglutarate <=> (S)-3-Methyl-2-oxopentanoic acid + L-Glutamate (R02199, EC 2.6.1.42). Catalysed by branched-chain amino acid aminotransferase: UB51_02355, UB51_02440.

Reaction sequence 2:
1. Oxaloacetate + Acetyl-CoA => Citrate. Citrate + CoA <=> Acetyl-CoA + H2O + Oxaloacetate (R00351, EC 2.3.3.1). Catalysed by citrate synthase: UB51_15170.
2. Citrate => Isocitrate. Citrate <=> cis-Aconitate + H2O (R01325, EC 4.2.1.3). Catalysed by aconitate hydratase: UB51_25885. Then: Isocitrate <=> cis-Aconitate + H2O (R01900, EC 4.2.1.3). Catalysed by aconitate hydratase: UB51_25885. Alternatively: Citrate <=> Isocitrate (R01324, EC 4.2.1.3). Catalysed by aconitate hydratase: UB51_25885.
3. Isocitrate => 2-Oxoglutarate. Isocitrate + NADP+ <=> Oxalosuccinate + NADPH + H+ (R01899, EC 1.1.1.42). Catalysed by isocitrate dehydrogenase: UB51_15165. Then: Oxalosuccinate <=> 2-Oxoglutarate + CO2 (R00268, EC 1.1.1.42). Catalysed by isocitrate dehydrogenase: UB51_15165. Alternatively: Isocitrate + NADP+ <=> 2-Oxoglutarate + CO2 + NADPH + H+ (R00267, EC 1.1.1.42). Catalysed by isocitrate dehydrogenase: UB51_15165.

Reaction sequence 3:
1. L-Glutamate => N-Acetyl-L-glutamate. Acetyl-CoA + L-Glutamate <=> CoA + N-Acetyl-L-glutamate (R00259, EC 2.3.1.1). Catalysed by amino-acid N-acetyltransferase: UB51_03240; glutamate N-acetyltransferase / amino-acid N-acetyltransferase: UB51_20030.
2. N-Acetyl-L-glutamate => N-Acetyl-L-glutamate 5-phosphate. ATP + N-Acetyl-L-glutamate <=> ADP + N-Acetyl-L-glutamate 5-phosphate (R02649, EC 2.7.2.8). Catalysed by acetylglutamate kinase: UB51_14590, UB51_20025.
3. N-Acetyl-L-glutamate 5-phosphate => N-Acetyl-L-glutamate 5-semialdehyde. N-Acetyl-L-glutamate 5-semialdehyde + Orthophosphate + NADP+ <=> N-Acetyl-L-glutamate 5-phosphate + NADPH + H+ (R03443, EC 1.2.1.38). Catalysed by N-acetyl-gamma-glutamyl-phosphate reductase: argC (UB51_20035).
4. N-Acetyl-L-glutamate 5-semialdehyde => N-Acetylornithine. N-Acetylornithine + 2-Oxoglutarate <=> N-Acetyl-L-glutamate 5-semialdehyde + L-Glutamate (R02283, EC 2.6.1.11). Catalysed by acetylornithine/N-succinyldiaminopimelate aminotransferase: UB51_00330, UB51_20020.
5. N-Acetylornithine => L-Ornithine. N-Acetylornithine + H2O <=> Acetate + L-Ornithine (R00669, EC 3.5.1.16). Catalysed by acetylornithine deacetylase: UB51_14590. Alternatively: N-Acetylornithine + L-Glutamate <=> L-Ornithine + N-Acetyl-L-glutamate (R02282, EC 2.3.1.35). Catalysed by glutamate N-acetyltransferase / amino-acid N-acetyltransferase: UB51_20030.

Reaction sequence 4:
1. 3-Methyl-2-oxobutanoic acid + Acetyl-CoA => alpha-Isopropylmalate. alpha-Isopropylmalate + CoA <=> Acetyl-CoA + 3-Methyl-2-oxobutanoic acid + H2O (R01213, EC 2.3.3.13). Catalysed by 2-isopropylmalate synthase: UB51_14150, UB51_15835, UB51_17795.
2. alpha-Isopropylmalate => (2R,3S)-3-Isopropylmalate. alpha-Isopropylmalate <=> 2-Isopropylmaleate + H2O (R03968, EC 4.2.1.33). Catalysed by 3-isopropylmalate/(R)-2-methylmalate dehydratase large subunit: UB51_05880; 3-isopropylmalate/(R)-2-methylmalate dehydratase small subunit: UB51_05885. Then: (2R,3S)-3-Isopropylmalate <=> 2-Isopropylmaleate + H2O (R04001, EC 4.2.1.33). Catalysed by 3-isopropylmalate/(R)-2-methylmalate dehydratase large subunit: UB51_05880; 3-isopropylmalate/(R)-2-methylmalate dehydratase small subunit: UB51_05885.
3. (2R,3S)-3-Isopropylmalate => 4-Methyl-2-oxopentanoate. (2R,3S)-3-Isopropylmalate + NAD+ <=> (2S)-2-Isopropyl-3-oxosuccinate + NADH + H+ (R04426, EC 1.1.1.85). Catalysed by 3-isopropylmalate dehydrogenase: UB51_15830. Then: 4-Methyl-2-oxopentanoate + CO2 <=> (2S)-2-Isopropyl-3-oxosuccinate (R01652). Non-enzymatic.

Reaction sequence 5 (genes listed for only part of it):
1. L-Aspartate => 4-Phospho-L-aspartate. ATP + L-Aspartate <=> ADP + 4-Phospho-L-aspartate (R00480, EC 2.7.2.4). Catalysed by aspartate kinase: UB51_04845, UB51_12335.
2. 4-Phospho-L-aspartate => L-Aspartate 4-semialdehyde. L-Aspartate 4-semialdehyde + Orthophosphate + NADP+ <=> 4-Phospho-L-aspartate + NADPH + H+ (R02291, EC 1.2.1.11). Catalysed by aspartate-semialdehyde dehydrogenase: UB51_12340.
3. L-Aspartate 4-semialdehyde => L-2,4-Diaminobutanoate. L-Glutamate + L-Aspartate 4-semialdehyde <=> 2-Oxoglutarate + L-2,4-Diaminobutanoate (R06977, EC 2.6.1.76). Catalysed by diaminobutyrate-2-oxoglutarate transaminase: UB51_01260.
4. L-2,4-Diaminobutanoate => N(gamma)-Acetyldiaminobutyrate. Reaction R06978. No gene is listed for this step.
5. N(gamma)-Acetyldiaminobutyrate => Ectoine. Reaction R06979. No gene is listed for this step.

Reaction sequence 6 (genes listed for only part of it):
1. Pyruvate => (R)-2-Methylmalate. Reaction R07399. No gene is listed for this step.
2. (R)-2-Methylmalate => 2-Methylmaleate. (R)-2-Methylmalate <=> 2-Methylmaleate + H2O (R03896, EC 4.2.1.35). Catalysed by 3-isopropylmalate/(R)-2-methylmalate dehydratase large subunit: UB51_05880; 3-isopropylmalate/(R)-2-methylmalate dehydratase small subunit: UB51_05885.
3. 2-Methylmaleate => D-erythro-3-Methylmalate. 2-Methylmaleate + H2O <=> D-erythro-3-Methylmalate (R03898, EC 4.2.1.35). Catalysed by 3-isopropylmalate/(R)-2-methylmalate dehydratase large subunit: UB51_05880; 3-isopropylmalate/(R)-2-methylmalate dehydratase small subunit: UB51_05885.
4. D-erythro-3-Methylmalate => 2-Oxobutanoate. 2-Oxobutanoate + CO2 + NADH + H+ <=> D-erythro-3-Methylmalate + NAD+ (R00994, EC 1.1.1.85). Catalysed by 3-isopropylmalate dehydrogenase: UB51_15830.

Further reactions:
L-2-Aminoadipate => LysW-gamma-L-alpha-aminoadipate. L-2-Aminoadipate + alpha-Aminoadipate carrier protein LysW + ATP <=> LysW-gamma-L-alpha-aminoadipate + ADP + Orthophosphate (R09775, EC 6.3.2.43). Catalysed by [lysine-biosynthesis-protein LysW]---L-2-aminoadipate ligase: UB51_14610.
LysW-gamma-L-alpha-aminoadipyl 6-phosphate => LysW-gamma-L-alpha-aminoadipate 6-semialdehyde. LysW-gamma-L-alpha-aminoadipyl 6-phosphate + NADPH + H+ <=> LysW-gamma-L-alpha-aminoadipate 6-semialdehyde + NADP+ + Orthophosphate (R09777, EC 1.2.1.103). Catalysed by [amino group carrier protein]-6-phospho-L-2-aminoadipate/5-phospho-L-glutamate reductase: UB51_14595.
LysW-L-glutamyl 5-phosphate => LysW-L-glutamate 5-semialdehyde. LysW-L-glutamyl 5-phosphate + NADPH + H+ <=> LysW-L-glutamate 5-semialdehyde + NADP+ + Orthophosphate (R10931, EC 1.2.1.106). Catalysed by [amino group carrier protein]-6-phospho-L-2-aminoadipate/5-phospho-L-glutamate reductase: UB51_14595.
2-Oxoglutarate => Succinyl-CoA. 2-Oxoglutarate + CoA + NAD+ <=> Succinyl-CoA + CO2 + NADH + H+ (R08549, EC 1.2.1.105). Catalysed by 2-oxoglutarate dehydrogenase E1 component: UB51_15985; dihydrolipoyl dehydrogenase: UB51_05025, UB51_07370, UB51_15000; 2-oxoglutarate dehydrogenase E2 component (dihydrolipoamide succinyltransferase): UB51_15980.
2-Oxoadipate => Glutaryl-CoA. 2-Oxoadipate + CoA + NAD+ <=> Glutaryl-CoA + CO2 + NADH + H+ (R01933, EC 1.2.1.-). Catalysed by dihydrolipoyl dehydrogenase: UB51_05025, UB51_07370, UB51_15000; 2-oxoglutarate dehydrogenase E2 component (dihydrolipoamide succinyltransferase): UB51_15980.
2-Oxoadipate <=> L-2-Aminoadipate. L-2-Aminoadipate + 2-Oxoglutarate <=> 2-Oxoadipate + L-Glutamate (R01939, EC 2.6.1.39). Catalysed by 2-aminoadipate transaminase: UB51_15475.
Pyruvate => Acetyl-CoA. Pyruvate + CoA + NAD+ <=> Acetyl-CoA + CO2 + NADH + H+ (R00209, EC 1.2.1.104). Catalysed by pyruvate dehydrogenase E1 component subunit alpha: UB51_07355; pyruvate dehydrogenase E1 component subunit beta: UB51_07360; dihydrolipoyl dehydrogenase: UB51_05025, UB51_07370, UB51_15000; pyruvate dehydrogenase E2 component (dihydrolipoyllysine-residue acetyltransferase): UB51_07365.
Pyruvate => Acetyl-CoA. 2 Reduced ferredoxin + Acetyl-CoA + CO2 + 2 H+ <=> 2 Oxidized ferredoxin + Pyruvate + CoA (R01196, EC 1.2.7.1). Catalysed by pyruvate ferredoxin oxidoreductase alpha subunit: UB51_12175; pyruvate ferredoxin oxidoreductase gamma subunit: UB51_12180.
3-Methyl-2-oxobutanoic acid => 2-Methylpropanoyl-CoA. 3-Methyl-2-oxobutanoic acid + CoA + NAD+ <=> 2-Methylpropanoyl-CoA + CO2 + NADH + H+ (R01210, EC 1.2.1.25). Catalysed by 2-oxoisovalerate dehydrogenase E1 component subunit beta: UB51_05035; dihydrolipoyl dehydrogenase: UB51_05025, UB51_07370, UB51_15000; 2-oxoisovalerate dehydrogenase E2 component (dihydrolipoyl transacylase): UB51_05040.
2-Oxobutanoate => Propanoyl-CoA. 2 Oxidized ferredoxin + 2-Oxobutanoate + CoA <=> 2 Reduced ferredoxin + Propanoyl-CoA + CO2 + 2 H+ (R01199, EC 1.2.7.1). Catalysed by pyruvate ferredoxin oxidoreductase alpha subunit: UB51_12175; pyruvate ferredoxin oxidoreductase gamma subunit: UB51_12180.
2-Oxobutanoate <=> (S)-2-Aminobutanoate. (S)-2-Aminobutanoate + 2-Oxoglutarate <=> 2-Oxobutanoate + L-Glutamate (R10991, EC 2.6.1.42). Catalysed by branched-chain amino acid aminotransferase: UB51_02355, UB51_02440.
2-Oxobutanoate <=> (S)-2-Aminobutanoate. L-Alanine + 2-Oxobutanoate <=> Pyruvate + (S)-2-Aminobutanoate (R10992, EC 2.6.1.44). Catalysed by alanine-glyoxylate transaminase / (R)-3-amino-2-methylpropionate-pyruvate transaminase: UB51_24330.
(S)-3-Methyl-2-oxopentanoic acid => (S)-2-Methylbutanoyl-CoA. (S)-3-Methyl-2-oxopentanoic acid + CoA + NAD+ <=> (S)-2-Methylbutanoyl-CoA + CO2 + NADH + H+ (R03171, EC 1.2.1.25). Catalysed by 2-oxoisovalerate dehydrogenase E1 component subunit beta: UB51_05035; dihydrolipoyl dehydrogenase: UB51_05025, UB51_07370, UB51_15000; 2-oxoisovalerate dehydrogenase E2 component (dihydrolipoyl transacylase): UB51_05040.
alpha-Isopropylmalate => (2R,3S)-3-Isopropylmalate. (2R,3S)-3-Isopropylmalate <=> alpha-Isopropylmalate (R10170, EC 4.2.1.33). Catalysed by 3-isopropylmalate/(R)-2-methylmalate dehydratase large subunit: UB51_05880; 3-isopropylmalate/(R)-2-methylmalate dehydratase small subunit: UB51_05885.
(2R,3S)-3-Isopropylmalate => 4-Methyl-2-oxopentanoate. (2R,3S)-3-Isopropylmalate + NAD+ <=> 4-Methyl-2-oxopentanoate + CO2 + NADH + H+ (R10052, EC 1.1.1.85). Catalysed by 3-isopropylmalate dehydrogenase: UB51_15830.
4-Methyl-2-oxopentanoate <=> L-Leucine. L-Leucine + 2-Oxoglutarate <=> 4-Methyl-2-oxopentanoate + L-Glutamate (R01090, EC 2.6.1.42). Catalysed by branched-chain amino acid aminotransferase: UB51_02355, UB51_02440.
4-Methyl-2-oxopentanoate => 3-Methylbutanoyl-CoA. 4-Methyl-2-oxopentanoate + CoA + NAD+ <=> 3-Methylbutanoyl-CoA + CO2 + NADH + H+ (R01651, EC 1.2.1.25). Catalysed by 2-oxoisovalerate dehydrogenase E1 component subunit beta: UB51_05035; dihydrolipoyl dehydrogenase: UB51_05025, UB51_07370, UB51_15000; 2-oxoisovalerate dehydrogenase E2 component (dihydrolipoyl transacylase): UB51_05040.
L-Alanine <=> Pyruvate. L-Alanine + Glyoxylate <=> Pyruvate + Glycine (R00369, EC 2.6.1.44, 2.6.1.-). Catalysed by alanine-glyoxylate transaminase / (R)-3-amino-2-methylpropionate-pyruvate transaminase: UB51_24330; 2-aminoadipate transaminase: UB51_15475.
2-(2'-Methylthio)ethylmalic acid <=> 3-(2'-Methylthio)ethylmalic acid (R08620, EC 4.2.1.170). Catalysed by 3-isopropylmalate/(R)-2-methylmalate dehydratase large subunit: UB51_05880.
Links 2-Oxo-5-methylthiopentanoic acid and Homomethionine. 2-Oxo-5-methylthiopentanoic acid + L-Amino acid <=> Homomethionine + 2-Oxo acid (R08622, EC 2.6.1.-). Catalysed by branched-chain amino acid aminotransferase: UB51_02355, UB51_02440.
2-(3'-Methylthio)propylmalic acid <=> 3-(3'-Methylthio)propylmalic acid (R08624, EC 4.2.1.170). Catalysed by 3-isopropylmalate/(R)-2-methylmalate dehydratase large subunit: UB51_05880.
Links 2-Oxo-6-methylthiohexanoic acid and Dihomomethionine. 2-Oxo-6-methylthiohexanoic acid + L-Amino acid <=> Dihomomethionine + 2-Oxo acid (R08626, EC 2.6.1.-). Catalysed by branched-chain amino acid aminotransferase: UB51_02355, UB51_02440.
2-(4'-Methylthio)butylmalic acid <=> 3-(4'-Methylthio)butylmalic acid (R08628, EC 4.2.1.170). Catalysed by 3-isopropylmalate/(R)-2-methylmalate dehydratase large subunit: UB51_05880.
2-(5'-Methylthio)pentylmalic acid <=> 3-(5'-Methylthio)pentylmalic acid (R08634, EC 4.2.1.170). Catalysed by 3-isopropylmalate/(R)-2-methylmalate dehydratase large subunit: UB51_05880.
2-(6'-Methylthio)hexylmalic acid <=> 3-(6'-Methylthio)hexylmalic acid (R08641, EC 4.2.1.170). Catalysed by 3-isopropylmalate/(R)-2-methylmalate dehydratase large subunit: UB51_05880.
2-(7'-Methylthio)heptylmalic acid <=> 3-(7'-Methylthio)heptylmalic acid (R08645, EC 4.2.1.170). Catalysed by 3-isopropylmalate/(R)-2-methylmalate dehydratase large subunit: UB51_05880.

The pathway described above: 2-Oxocarboxylic acid metabolism - Paenibacillus sp. IHBB 10380
KEGG pathway pih01210
Class: Pathway map

Modules complete in this genome:
Valine/isoleucine biosynthesis, pyruvate => valine / 2-oxobutanoate => isoleucine (M00019)
Ornithine biosynthesis, glutamate => ornithine (M00028)
Citrate cycle, first carbon oxidation, oxaloacetate => 2-oxoglutarate (M00010)
Citrate cycle, second carbon oxidation, 2-oxoglutarate => oxaloacetate (M00011)
Leucine biosynthesis, 2-oxoisovalerate => 2-oxoisocaproate (M00432)
Pyruvate oxidation, pyruvate => acetyl-CoA (M00307)
